EMBL GEMs Enorma massiliensis phI: Galactose metabolism
Organism: Enorma massiliensis phI
6 reactions and 5 genes.
The model file names no subsystems; reactions are grouped by the subsystem or pathway that their identifiers have in BiGG, VMH, KEGG or MetaCyc, so a group may be only a fragment of its pathway.

1. 6-phospho-beta-galactosidase
   H2O + Lactose-6-phosphate => D-Glucose + D-Galactose 6-phosphate  (cytosol)
   Genes: lacG

2. Galactose-6-phosphate isomerase
   D-Galactose 6-phosphate <=> D-Tagatose 6-phosphate  (cytosol)
   Genes: lacA and lacB

3. Galactose 1 phosphate uridylyltransferase, EC 2.7.7.64
   Alpha-D-Galactose 1-phosphate + H+ + UTP <=> Diphosphate + UDPgalactose  (cytosol)
   Genes: HGEM_RS07780

4. Raffinose galactohydrolase, EC 3.2.1.22
   H2O + Raffinose => D-Galactose + Sucrose  (cytosol)
   Genes: HGEM_RS04415

5. Beta-glucuronidase (tryptophanyl)
   H2O + Tryptophanyl-beta-D-glucuronide => D-Glucuronate + H+ + L-Tryptophan  (cytosol)

6. Glucuronosyltransferase (tryptophanyl)
   L-Tryptophan + UDP-D-glucuronate <=> UDP + Tryptophanyl-beta-D-glucuronide  (cytosol)